One subsystem of AGORA2 Escherichia coli O111 H8 str CVM9574, a genome-scale metabolic model of Escherichia coli O111 H8 str CVM9574, version 2.01: 15 reactions and 18 genes.

- 3-Hydroxyphenylacetate + H+ + NADH + O2 → (3,4-dihydroxyphenyl)acetate + H2O + NAD+ in the cytosol. 3-Hydroxyphenylacetate,NADH:oxygen oxidoreductase (3-hydroxylating) (EC 1.14.13.3), encoded by BC92_RS03140.
- (3,4-dihydroxyphenyl)acetate + O2 → 5-Carboxymethyl-2-hydroxymuconate semialdehyde + H+ in the cytosol. 3,4-dihydroxyphenylacetate 2,3-dioxygenase (EC 1.13.11.15), encoded by BC92_RS03170.
- 5-Carboxymethyl-2-hydroxymuconate semialdehyde + H2O + NAD+ → 5-Carboxymethyl-2-hydroxymuconate + 2 H+ + NADH in the cytosol. 4 carboxy 2 hydroxymuconate 6 semialdehyde dehydrogenase (EC 1.1.1.312), encoded by BC92_RS03175.
- 5-Carboxymethyl-2-hydroxymuconate ⇌ 5-Carboxy-2-oxohept-3-enedioate in the cytosol. 5 carboxymethyl 2 hydroxymuconate delta isomerase (EC 5.3.3.10), encoded by BC92_RS03165.
- 5-Carboxy-2-oxohept-3-enedioate + H+ → 2-Hydroxyhepta-2-4-dienedioate + CO2 in the cytosol. 5 carboxy 2 oxohept 3 enedioate decarboxylation (EC 4.1.1.68), encoded by BC92_RS03180.
- 2-Hydroxyhepta-2-4-dienedioate ⇌ 2-Oxohept-3-ene-1,7-dioate in the cytosol. 2-hydroxyhepta-2,4-diene-1,7-dioate isomerase (EC 4.1.1.68), encoded by BC92_RS03180.
- 2-Oxohept-3-ene-1,7-dioate + H2O → 2,4-Dihydroxyhept-2-enedioate in the cytosol. 2-oxo-hept-3-ene-1,7-dioate hydratase (EC 4.2.1.-), encoded by BC92_RS03160.
- 2,4-Dihydroxyhept-2-enedioate → Pyruvate + Succinic semialdehyde in the cytosol. 2,4-dihydroxyhept-2-ene-1,7-dioic acid aldolase (EC 4.1.2.52), encoded by BC92_RS03155.
- 4-hydroxyphenylacetate + H+ + NADH + O2 → (3,4-dihydroxyphenyl)acetate + H2O + NAD+ in the cytosol. 4-hydroxyphenylacetate,nadh[c]:oxygen oxidoreductase (3-hydroxylating) (EC 1.14.13.3), encoded by BC92_RS03140.
- L-Arogenate + NAD+ ⇌ CO2 + NADH + L-tyrosine in the cytosol. Arogenate dehydrogenase (NAD+) (EC 1.3.1.43), encoded by 1165943.3.4442_10_23.peg.
- S-Adenosyl-L-methionine + NADPH + L-tyrosine ⇌ 5-Deoxyadenosine + H+ + Iminoglycine + L-methionine + NADP+ + p-Cresol in the cytosol. 2-iminoacetate synthase, encoded by 1165943.3.3845.peg or 1165943.3.3846.peg.
- 2-Oxoglutarate + L-tyrosine ⇌ 3-(4-hydroxyphenyl)pyruvate + L-glutamate in the cytosol. Tyrosine Transaminase (EC 2.6.1.1, 2.6.1.5, 2.6.1.57, 2.6.1.9), encoded by 1165943.3.1118_16.peg or 1165943.3.1870_21.peg or 1165943.3.3355_20.peg or 1165943.3.4568_21.peg or 1165943.3.4569_21.peg or 1165943.3.4771_21.peg.
- NAD+ + Prephenate → 3-(4-hydroxyphenyl)pyruvate + CO2 + NADH in the cytosol. prephenate dehydrogenase (EC 1.3.1.12), encoded by 1165943.3.4442_10_23.peg.
- NADP+ + Prephenate → 3-(4-hydroxyphenyl)pyruvate + CO2 + NADPH in the cytosol. PrephenateNADP+ oxidoreductase(decarboxylating) (EC 1.3.1.13), encoded by BC92_RS04665.
- H2O + O2 + Tyramine → (4-hydroxyphenyl)acetaldehyde + Hydrogen peroxide + Ammonium in the cytosol. Tyramine:Oxygen Oxidoreductase (Deaminating) (Flavin-Containing) (Cytosol) (EC 1.4.3.21, 1.4.3.4, 1.4.9.2, 1.4.99.4), encoded by BC92_RS04195.

Genes: 1165943.3.3845.peg, 1165943.3.3846.peg, BC92_RS03140, BC92_RS03175, BC92_RS03180, BC92_RS03165, BC92_RS03155, BC92_RS03170, 1165943.3.4442_10_23.peg, BC92_RS03160, BC92_RS04665, BC92_RS04195, 1165943.3.1118_16.peg, 1165943.3.1870_21.peg, 1165943.3.3355_20.peg, 1165943.3.4568_21.peg, 1165943.3.4569_21.peg, 1165943.3.4771_21.peg

Subsystem: Tyrosine metabolism